Aminobenzoate degradation in Escherichia coli HS
Subsystem of AGORA2 Escherichia coli HS, a genome-scale metabolic model of Escherichia coli HS, version 2.01. It holds 6 reactions and 9 genes.

1. 4 hydroxybenzoate carboxy lyase phenol forming
   4-hydroxybenzoate + H+ <-> CO2 + Phenol  (cytosol)
   Genes: ECHS_RS21685

2. 4-Nitrophenyl phosphate phosphohydrolase, EC 3.1.3.1, 3.1.3.2, 3.1.3.41
   4-nitrophenyl phosphate(2-) + H2O -> H+ + phosphate + 4-Hydroxynitrobenzene, p-Nitrophenol  (cytosol)
   Genes: (ECHS_RS02245 or WP_001180887.1 or WP_001446395.1) or (WP_000985541.1 or WP_000114291.1)

3. ATP:anthranilate N-adenylyltransferase
   anthranilate + ATP <-> N-Adenylylanthranilate + Diphosphate  (cytosol)
   Genes: ECHS_RS00840

4. 4-aminobenzoate,NADPH:oxygen oxidoreductase (1-hydroxylating, decarboxylating)
   4-Aminobenzoate + 2 H+ + NADPH + O2 -> 4-Aminophenol + CO2 + H2O + NADP+  (cytosol)
   Genes: ECHS_RS22555

5. 4-aminobenzoate,NADH:oxygen oxidoreductase (1-hydroxylating, decarboxylating)
   4-Aminobenzoate + 2 H+ + NADH + O2 -> 4-Aminophenol + CO2 + H2O + NAD+  (cytosol)
   Genes: ECHS_RS22555

6. Acylamide aminohydrolase, EC 3.5.1.4
   Benzamide + H2O -> benzoate + Ammonium  (cytosol)
   Genes: ECHS_RS01230